RPMI_8226 (SysBioChalmers/EnzymeConstrained_humanModels): genome-scale metabolic model of Homo sapiens
File RPMI_8226.mat in the GitHub repository SysBioChalmers/EnzymeConstrained_humanModels.
Automatically generated model for RPMI-8226

The model has 7468 reactions, 6307 metabolites and 2115 genes. Metabolites by compartment: cytosol 2190, boundary 907, extracellular 859, mitochondria 727, endoplasmic reticulum 589, peroxisome 358, lysosome 340, Golgi apparatus 225, nucleus 111, inner mitochondria 1.

Subsystems (reactions, genes):
- Transport reactions: 1962, 330
- Exchange/demand reactions: 1031, 6
- Fatty acid oxidation: 350, 54
- Leukotriene metabolism: 152, 113
- Carnitine shuttle (endoplasmic reticular): 131, 5
- Formation and hydrolysis of cholesterol esters: 126, 2
- Nucleotide metabolism: 109, 142
- Carnitine shuttle (mitochondrial): 109, 3
- N-glycan metabolism: 100, 62
- Purine metabolism: 94, 94
- Sphingolipid metabolism: 94, 94
- Glycerophospholipid metabolism: 94, 73
- Arachidonic acid metabolism: 88, 51
- Inositol phosphate metabolism: 86, 88
- Arginine and proline metabolism: 80, 38
- Keratan sulfate degradation: 76, 13
- Glycerolipid metabolism: 73, 33
- Drug metabolism: 69, 18
- Omega-3 fatty acid metabolism: 66, 27
- Bile acid biosynthesis: 66, 50
- Pyrimidine metabolism: 64, 55
- Phenylalanine, tyrosine and tryptophan biosynthesis: 62, 54
- Acyl-CoA hydrolysis: 61, 3
- Folate metabolism: 61, 20
- Metabolism of xenobiotics by cytochrome P450: 61, 34
- Fatty acid activation (cytosolic): 59, 5
- Keratan sulfate biosynthesis: 59, 12
- Carnitine shuttle (cytosolic): 56, 2
- Beta oxidation of even-chain fatty acids (mitochondrial): 56, 12
- Fatty acid activation (endoplasmic reticular): 55, 5
- Fatty acid biosynthesis: 55, 13
- Estrogen metabolism: 51, 25
- Retinol metabolism: 50, 28
- Cholesterol metabolism: 49, 25
- Chondroitin / heparan sulfate biosynthesis: 44, 27
- Tricarboxylic acid cycle and glyoxylate/dicarboxylate metabolism: 42, 40
- Miscellaneous: 41, 39
- Chondroitin sulfate degradation: 39, 12
- Beta oxidation of odd-chain fatty acids (mitochondrial): 38, 11
- Glycolysis / Gluconeogenesis: 37, 49
- Vitamin E metabolism: 37, 27
- Starch and sucrose metabolism: 35, 13
- Omega-6 fatty acid metabolism: 34, 29
- Glycine, serine and threonine metabolism: 33, 29
- Steroid metabolism: 33, 37
- Valine, leucine, and isoleucine metabolism: 32, 35
- Fatty acid biosynthesis (unsaturated): 32, 8
- Beta oxidation of even-chain fatty acids (peroxisomal): 32, 9
- Cysteine and methionine metabolism: 31, 33
- Fatty acid biosynthesis (even-chain): 30, 6
- Fatty acid biosynthesis (odd-chain): 29, 1
- Glycosphingolipid biosynthesis-ganglio series: 29, 20
- Heparan sulfate degradation: 29, 11
- Nicotinate and nicotinamide metabolism: 29, 29
- Alanine, aspartate and glutamate metabolism: 28, 23
- Pentose phosphate pathway: 27, 23
- Cholesterol biosynthesis 1 (Bloch pathway): 27, 18
- Pyruvate metabolism: 26, 26
- Tyrosine metabolism: 26, 18
- Glycosylphosphatidylinositol (GPI)-anchor biosynthesis: 26, 23
- Amino sugar and nucleotide sugar metabolism: 25, 24
- Glycosphingolipid biosynthesis-lacto and neolacto series: 25, 16
- Prostaglandin biosynthesis: 25, 19
- Beta oxidation of unsaturated fatty acids (n-9) (peroxisomal): 24, 9
- Biopterin metabolism: 24, 6
- Pool reactions: 24, 13
- Beta oxidation of poly-unsaturated fatty acids (mitochondrial): 22, 11
- Acylglycerides metabolism: 21, 23
- Beta oxidation of phytanic acid (peroxisomal): 21, 17
- Beta oxidation of unsaturated fatty acids (n-9) (mitochondrial): 21, 13
- Lysine metabolism: 20, 45
- Aminoacyl-tRNA biosynthesis: 20, 27
- Fatty acid elongation (even-chain): 20, 8
- Vitamin D metabolism: 20, 4
- Galactose metabolism: 19, 24
- Beta oxidation of di-unsaturated fatty acids (n-6) (mitochondrial): 19, 15
- Propanoate metabolism: 17, 35
- Beta oxidation of di-unsaturated fatty acids (n-6) (peroxisomal): 17, 11
- Beta oxidation of unsaturated fatty acids (n-7) (mitochondrial): 17, 13
- Glycosphingolipid metabolism: 17, 46
- Blood group biosynthesis: 17, 11
- Glutathione metabolism: 16, 21
- Androgen metabolism: 16, 14
- Cholesterol biosynthesis 3 (Kandustch-Russell pathway): 16, 8
- Isolated: 16, 358
- Fructose and mannose metabolism: 15, 18
- Eicosanoid metabolism: 15, 16
- Terpenoid backbone biosynthesis: 15, 12
- Pantothenate and CoA biosynthesis: 15, 10
- Porphyrin metabolism: 15, 15
- Metabolism of other amino acids: 14, 17
- Biotin metabolism: 14, 4
- Beta oxidation of branched-chain fatty acids (mitochondrial): 13, 9
- Fatty acid elongation (odd-chain): 12, 8
- Fatty acid desaturation (even-chain): 12, 5
- Pentose and glucuronate interconversions: 11, 10
- Histidine metabolism: 11, 31
- O-glycan metabolism: 10, 21
- Vitamin B6 metabolism: 10, 6
- Phosphatidylinositol phosphate metabolism: 10, 12
- Oxidative phosphorylation: 9, 103
- Linoleate metabolism: 9, 9
- Ether lipid metabolism: 9, 22
- Ubiquinone synthesis: 9, 3
- Beta-alanine metabolism: 8, 9
- Protein degradation: 8, 12
- Bile acid recycling: 8, 5
- Artificial reactions: 8, 0
- Butanoate metabolism: 7, 14
- Carnitine shuttle (peroxisomal): 7, 4
- Glycosphingolipid biosynthesis-globo series: 7, 11
- Tryptophan metabolism: 6, 10
- Protein assembly: 6, 1
- Protein modification: 6, 107
- ROS detoxification: 6, 4
- Lipoic acid metabolism: 6, 3
- Vitamin A metabolism: 6, 4
- Beta oxidation of unsaturated fatty acids (n-7) (peroxisomal): 5, 9
- Serotonin and melatonin biosynthesis: 5, 9
- Thiamine metabolism: 5, 3
- Sulfur metabolism: 4, 4
- C5-branched dibasic acid metabolism: 4, 3
- Cholesterol biosynthesis 2: 4, 3
- Riboflavin metabolism: 4, 7
- Ascorbate and aldarate metabolism: 3, 5
- Vitamin B12 metabolism: 3, 1
- Fatty acid desaturation (odd-chain): 2, 2
- Heme synthesis: 2, 2
- Heme degradation: 2, 2
- Triacylglycerol synthesis: 2, 2
- Nitrogen metabolism: 1, 3
- R group synthesis: 1, 0
- Phenylalanine metabolism: 1, 1
- Peptide metabolism: 1, 0
- CoA synthesis: 1, 1
- Beta oxidation of odd-chain fatty acids (peroxisomal): 1, 0

Biomass reaction biomass_components: alanine [cytosol] + arginine [cytosol] + asparagine [cytosol] + aspartate [cytosol] + cholesterol [cytosol] + cholesterol-ester pool [endoplasmic reticulum] + CL pool [cytosol] + cysteine [cytosol] + DNA [nucleus] + DNA-5-methylcytosine [nucleus] + glutamate [cytosol] + glutamine [cytosol] + glycine [cytosol] + histidine [cytosol] + isoleucine [cytosol] + leucine [cytosol] + lipid droplet [cytosol] + lysine [cytosol] + methionine [cytosol] + phenylalanine [cytosol] + phosphatidate-LD-TAG pool [cytosol] + PI pool [cytosol] + proline [cytosol] + RNA [cytosol] + serine [cytosol] + SM pool [cytosol] + threonine [cytosol] + tryptophan [cytosol] + tyrosine [cytosol] + valine [cytosol] + glycogen [cytosol] + cofactors and vitamins [cytosol] => biomass [cytosol]

Biomass reaction biomass_HepG2: 150 ATP [cytosol] + 0.04 cholesterol [cytosol] + 0.09 DNA [nucleus] + 150 H2O [cytosol] + 0.11 RNA [cytosol] + 0.02 glycogen [cytosol] + 0.05 fatty acid pool [cytosol] + 0.01 heparan sulfate [cytosol] + 0.557 metabolite pool [cytosol] + 0.12 phosphatidyl pool [cytosol] + 4.71 protein pool [cytosol] => 150 ADP [cytosol] + 150 Pi [cytosol] + biomass [cytosol]